KBase model GCF_000830005.1: Amino sugar and nucleotide sugar metabolism
Organism: Streptomyces vietnamensis
11 reactions and 23 genes.
The model file names no subsystems; reactions are grouped by the subsystem or pathway that their identifiers have in BiGG, VMH, KEGG or MetaCyc, so a group may be only a fragment of its pathway.

1. N-Acetyl-D-glucosamine-6-phosphate amidohydrolase, EC 3.5.1.25
   H2O + N-Acetyl-D-glucosamine 6-phosphate <-> Acetate + D-Glucosamine phosphate  (cytosol)
   Genes: SVTN_RS20905

2. D-glucosamine-6-phosphate aminohydrolase (ketol isomerizing), EC 3.5.99.6
   H2O + D-Glucosamine phosphate -> NH3 + D-fructose-6-phosphate  (cytosol)
   Genes: SVTN_RS25360 or (SVTN_RS34845 and SVTN_RS38345)

3. D-Glucosamine 1-phosphate 1,6-phosphomutase, EC 5.4.2.10
   D-Glucosamine1-phosphate <-> D-Glucosamine phosphate  (cytosol)
   Genes: SVTN_RS23000

4. phosphoenolpyruvate:N-acetyl-D-mannosamine C-(1-carboxyvinyl)transferase (phosphate-hydrolysing, 2-carboxy-2-oxoethyl-forming), EC 2.5.1.56, 4.1.3.19
   H2O + Phosphoenolpyruvate + N-Acetyl-D-mannosamine -> Phosphate + Neu5Ac  (cytosol)
   Genes: SVTN_RS23655 and SVTN_RS22040

5. CTP:N-acetylneuraminate cytidylyltransferase, EC 2.7.7.43
   CTP + Neu5Ac -> PPi + H+ + CMP-N-acetylneuraminate  (cytosol)
   Genes: SVTN_RS23650

6. UDP-N-acetylmuramate:NADP+ oxidoreductase, EC 1.1.1.158, 1.3.1.98
   NADP + UDP-MurNAc <-> NADPH + H+ + UDP-N-acetylglucosamine enolpyruvate  (cytosol)
   Genes: SVTN_RS22590

7. Phosphoenolpyruvate:UDP-N-acetyl-D-glucosamine 1-carboxyvinyl-transferase, EC 2.5.1.7
   UDP-N-acetylglucosamine + Phosphoenolpyruvate <-> Phosphate + UDP-N-acetylglucosamine enolpyruvate  (cytosol)
   Genes: SVTN_RS14495 and SVTN_RS28515 and SVTN_RS29075

8. chitobiose N-acetylglucosaminohydrolase, EC 3.2.1.52
   H2O + Chitobiose -> 2 N-Acetyl-D-glucosamine  (cytosol)
   Genes: SVTN_RS14480 and SVTN_RS25355 and SVTN_RS13640

9. Acetyl-CoA:D-glucosamine-1-phosphate N-acetyltransferase, EC 2.3.1.157
   Acetyl-CoA + D-Glucosamine1-phosphate -> CoA + H+ + N-Acetyl-D-glucosamine1-phosphate  (cytosol)
   Genes: SVTN_RS14830 and SVTN_RS15445

10. UTP:N-acetyl-alpha-D-glucosamine-1-phosphate uridylyltransferase, EC 2.7.7.23
   UTP + N-Acetyl-D-glucosamine1-phosphate <-> PPi + UDP-N-acetylglucosamine  (cytosol)
   Genes: SVTN_RS14830 and SVTN_RS15445

11. UDP-N-acetyl-D-glucosamine 4-epimerase, EC 5.1.3.2, 5.1.3.7
   UDP-N-acetylglucosamine <-> UDP-N-acetyl-D-galactosamine  (cytosol)
   Genes: SVTN_RS01285 and SVTN_RS29875 and SVTN_RS12840 and SVTN_RS36025 and SVTN_RS15530 and SVTN_RS09130